One subsystem of Path2Models BMID000000141424, a genome-scale metabolic model of Stigmatella aurantiaca (strain DW4/3-1): 28 reactions and 51 genes.
The model assigns no subsystems; reactions are grouped by the KEGG pathway of their KEGG reaction, so a group may be only a fragment of its pathway. Arrows are two-way because the pipeline did not curate directions.

1. D-fructose-1,6-bisphosphate D-glyceraldehyde-3-phosphate-lyase (glycerone-phosphate-forming), EC 4.1.2.13
   D-fructofuranose 1,6-bisphosphate(4-) <-> D-glyceraldehyde 3-phosphate + glycerone phosphate  (intracellular)
   Genes: STAUR_3225 or STAUR_4242 or STAUR_6100 or MetaCyc_GCZI_6100_MONOMER or MetaCyc_GCZI_3225_MONOMER

2. D-glyceraldehyde 3-phosphate:NADP+ oxidoreductase, EC 1.2.1.9
   H2O + NADP(+) + D-glyceraldehyde 3-phosphate <-> 2 H(+) + 3-phospho-D-glycerate + NADPH  (intracellular)
   Genes: STAUR_3216

3. 2-deoxy-D-ribose-5-phosphate acetaldehyde-lyase (D-glyceraldehyde-3-phosphate-forming), EC 4.1.2.4
   D-glyceraldehyde 3-phosphate + acetaldehyde <-> 2-deoxy-D-ribofuranose 5-phosphate(2-)  (intracellular)
   Genes: STAUR_6380 or MetaCyc_GCZI_6380_MONOMER

4. 2-deoxy-D-ribose 1-phosphate 1,5-phosphomutase, EC 5.4.2.7
   2-deoxy-alpha-D-ribose 1-phosphate(2-) <-> 2-deoxy-D-ribofuranose 5-phosphate(2-)  (intracellular)

5. Sedoheptulose-7-phosphate:D-glyceraldehyde-3-phosphate glycolaldehyde transferase, EC 2.2.1.1
   sedoheptulose 7-phosphate(2-) + D-glyceraldehyde 3-phosphate <-> D-xylulose 5-phosphate(2-) + D-ribose 5-phosphate  (intracellular)
   Genes: STAUR_0056 or STAUR_0057 or STAUR_0439 or MetaCyc_GCZI_56_MONOMER or MetaCyc_GCZI_57_MONOMER or MetaCyc_GCZI_439_MONOMER

6. ATP:D-ribose-5-phosphate diphosphotransferase, EC 2.7.6.1
   H(+) + AMP + 5-phosphoribosyl diphosphate <-> ATP + D-ribose 5-phosphate  (intracellular)
   Genes: STAUR_5197 or STAUR_5845 or MetaCyc_GCZI_5197_MONOMER or MetaCyc_GCZI_5845_MONOMER

7. D-ribose-5-phosphate aldose-ketose-isomerase, EC 5.3.1.20, 5.3.1.6
   D-ribulose 5-phosphate(2-) <-> D-ribose 5-phosphate  (intracellular)
   Genes: STAUR_5617 or MetaCyc_GCZI_5617_MONOMER

8. D-Ribose 1,5-phosphomutase, EC 5.4.2.2, 5.4.2.7
   alpha-D-ribose 1-phosphate(2-) <-> D-ribose 5-phosphate  (intracellular)
   Genes: STAUR_2916 or STAUR_7260

9. D-Ribulose-5-phosphate 3-epimerase, EC 5.1.3.1
   D-xylulose 5-phosphate(2-) <-> D-ribulose 5-phosphate(2-)  (intracellular)
   Genes: STAUR_6856 or MetaCyc_GCZI_6856_MONOMER

10. 6-phospho-D-gluconate:NADP+ 2-oxidoreductase (decarboxylating), EC 1.1.1.-, 1.1.1.44
   CO(2) + D-ribulose 5-phosphate(2-) + NADPH <-> 6-phosphonatooxy-D-gluconate + NADP(+)  (intracellular)
   Genes: STAUR_7041 or MetaCyc_GCZI_7041_MONOMER

11. 6-Phospho-D-glucono-1,5-lactone lactonohydrolase, EC 3.1.1.31
   H2O + 6-O-phosphono-D-glucono-1,5-lactone <-> H(+) + 6-phosphonatooxy-D-gluconate  (intracellular)
   Genes: STAUR_5260 or STAUR_7040 or MetaCyc_GCZI_5260_MONOMER or MetaCyc_GCZI_7040_MONOMER

12. ATP:D-Gluconate 6-phosphotransferase, EC 2.7.1.12
   H(+) + 6-phosphonatooxy-D-gluconate + ADP <-> ATP + D-gluconate  (intracellular)
   Genes: STAUR_7783 or MetaCyc_GCZI_7783_MONOMER

13. D-Gluconate:(acceptor) 2-oxidoreductase, EC 1.1.99.3
   H(+) + D-gluconate + FAD <-> H(+) + FADH2 + 2-dehydro-D-gluconate  (intracellular)
   Genes: STAUR_2062

14. D-gluconate:NADP+ 2-oxidoreductase, EC 1.1.1.215
   H(+) + 2-dehydro-D-gluconate + NADPH <-> D-gluconate + NADP(+)  (intracellular)
   Genes: STAUR_2062

15. D-Glucono-1,5-lactone lactonohydrolase, EC 3.1.1.17
   H2O + D-glucono-1,5-lactone <-> H(+) + D-gluconate  (intracellular)

16. D-glucose-6-phosphate:NADP+ 1-oxidoreductase, EC 1.1.1.49
   H(+) + 6-O-phosphono-D-glucono-1,5-lactone + NADPH <-> NADP(+) + beta-D-glucose 6-phosphate(2-)  (intracellular)
   Genes: STAUR_7039 or MetaCyc_GCZI_7039_MONOMER

17. alpha-D-Glucose 6-phosphate ketol-isomerase, EC 5.1.3.15, 5.3.1.9
   alpha-D-glucose 6-phosphate(2-) <-> beta-D-glucose 6-phosphate(2-)  (intracellular)
   Genes: STAUR_0949

18. beta-D-Glucose:NADP+ 1-oxoreductase, EC 1.1.1.119, 1.1.1.47
   H(+) + D-glucono-1,5-lactone + NADPH <-> beta-D-glucose + NADP(+)  (intracellular)
   Genes: MetaCyc_GCZI_6217_MONOMER or MetaCyc_GCZI_105_MONOMER

19. D-Fructose 6-phosphate:D-glyceraldehyde-3-phosphate glycolaldehyde transferase, EC 2.2.1.1
   D-xylulose 5-phosphate(2-) + D-erythrose 4-phosphate(2-) <-> D-glyceraldehyde 3-phosphate + beta-D-fructofuranose 6-phosphate(2-)  (intracellular)
   Genes: STAUR_0056 or STAUR_0057 or STAUR_0439 or MetaCyc_GCZI_56_MONOMER or MetaCyc_GCZI_57_MONOMER or MetaCyc_GCZI_439_MONOMER

20. sedoheptulose-7-phosphate:D-glyceraldehyde-3-phosphate glyceronetransferase, EC 2.2.1.2
   D-erythrose 4-phosphate(2-) + beta-D-fructofuranose 6-phosphate(2-) <-> sedoheptulose 7-phosphate(2-) + D-glyceraldehyde 3-phosphate  (intracellular)
   Genes: STAUR_6590 or STAUR_6930 or MetaCyc_GCZI_6590_MONOMER or MetaCyc_GCZI_6930_MONOMER

21. D-Xylulose 5-phosphate D-glyceraldehyde-3-phosphate-lyase (adding phosphate; acetyl-phosphate-forming), EC 4.1.2.22, 4.1.2.9
   H2O + acetyl phosphate(2-) + D-glyceraldehyde 3-phosphate <-> D-xylulose 5-phosphate(2-) + phosphate  (intracellular)
   Genes: STAUR_8247

22. ATP:D-fructose-6-phosphate 1-phosphotransferase, EC 2.7.1.11
   H(+) + D-fructofuranose 1,6-bisphosphate(4-) + ADP <-> ATP + beta-D-fructofuranose 6-phosphate(2-)  (intracellular)
   Genes: STAUR_1415 or STAUR_5137 or STAUR_4811 or MetaCyc_GCZI_5137_MONOMER or MetaCyc_GCZI_1415_MONOMER

23. D-Fructose-1,6-bisphosphate 1-phosphohydrolase, EC 3.1.3.11
   H2O + D-fructofuranose 1,6-bisphosphate(4-) <-> beta-D-fructofuranose 6-phosphate(2-) + phosphate  (intracellular)
   Genes: STAUR_4811 or STAUR_1415 or STAUR_5137 or MetaCyc_GCZI_4811_MONOMER

24. alpha-D-Glucose 6-phosphate ketol-isomerase, EC 5.3.1.9
   beta-D-fructofuranose 6-phosphate(2-) <-> alpha-D-glucose 6-phosphate(2-)  (intracellular)
   Genes: STAUR_0949 or MetaCyc_GCZI_949_MONOMER

25. ADP:D-fructose-6-phosphate 1-phosphotransferase, EC 2.7.1.146
   H(+) + AMP + D-fructofuranose 1,6-bisphosphate(4-) <-> ADP + beta-D-fructofuranose 6-phosphate(2-)  (intracellular)
   Genes: STAUR_1415 or STAUR_4811 or STAUR_5137

26. ATP:(R)-glycerate 2-phosphotransferase, EC 2.7.1.165, 2.7.1.31
   H(+) + 2-phospho-D-glycerate + ADP <-> D-glycerate + ATP  (intracellular)
   Genes: MetaCyc_GCZI_6232_MONOMER

27. D-glucose:acceptor 1-oxidoreductase, EC 1.1.99.10, 1.1.99.35
   AH2 + D-glucono-1,5-lactone <-> D-glucopyranose + an oxidized electron acceptor  (intracellular)
   Genes: MetaCyc_GCZI_6217_MONOMER

28. ATP:2-dehydro-3-deoxy-D-gluconate 6-phosphotransferase, EC 2.7.1.45
   H(+) + 2-dehydro-3-deoxy-6-phosphonato-D-gluconate(3-) + ADP <-> ATP + 2-dehydro-3-deoxy-D-gluconate  (intracellular)

Subsystem: Pentose phosphate pathway